Organism: Rattus norvegicus
Category: Metabolic

Reactions:
1. NADH + Dihydroxyacetone phosphate + Hydrogen Ion => NAD + Glycerol 3-phosphate; enzyme: Glycerol-3-phosphate dehydrogenase [NAD(+)], cytoplasmic (Gpd1l)
2. Oleoyl-CoA + Glycerol 3-phosphate => Coenzyme A + LPA(18:1(9Z)/0:0); enzyme: Glycerol-3-phosphate acyltransferase 2, mitochondrial (Gpat2)
3. Transport: LPA(18:1(9Z)/0:0) [Mitochondrial Outer Membrane] => LPA(18:1(9Z)/0:0) [Endoplasmic Reticulum Membrane]
4. LPA(18:1(9Z)/0:0) + Eicosatetraenoyl-CoA => Coenzyme A + PA(18:1(9Z)/20:4(8Z,11Z,14Z,17Z)); enzyme: 1-acylglycerol-3-phosphate O-acyltransferase 1
5. Water + PA(18:1(9Z)/20:4(8Z,11Z,14Z,17Z)) => DG(18:1(9Z)/20:4(8Z,11Z,14Z,17Z)/0:0) + Phosphate; enzyme: Lipin 2
6. DG(18:1(9Z)/20:4(8Z,11Z,14Z,17Z)/0:0) + Docosanoyl-CoA => Coenzyme A + TG(18:1(9Z)/20:4(8Z,11Z,14Z,17Z)/22:0); enzyme: Diacylglycerol O-acyltransferase (Dgat1)

Linked pathways:
Glycolysis via Dihydroxyacetone phosphate

Proteins:
Glycerol-3-phosphate dehydrogenase [NAD(+)] (Gpd1l, D3ZAP9); Glycerol-3-phosphate acyltransferase 2, mitochondrial (Gpat2, D3ZI76); 1-acylglycerol-3-phosphate O-acyltransferase 1; Lipin 2; Diacylglycerol O-acyltransferase 1 (Dgat1, Q9ERM3)

Metabolites:
Coenzyme A; DG(18:1(9Z)/20:4(8Z,11Z,14Z,17Z)/0:0); Dihydroxyacetone phosphate; Docosanoyl-CoA; Eicosatetraenoyl-CoA; Glycerol 3-phosphate; Hydrogen Ion; LPA(18:1(9Z)/0:0); NAD; NADH; Oleoyl-CoA; PA(18:1(9Z)/20:4(8Z,11Z,14Z,17Z)); Phosphate; TG(18:1(9Z)/20:4(8Z,11Z,14Z,17Z)/22:0); Water

Summary:
A triglyceride (TG, triacylglycerol, TAG, or triacylglyceride) is an ester derived from glycerol and three fatty acids. Triglycerides are the main constituents of body fat in humans and other animals, as well as vegetable fat. They are also present in the blood to enable the bidirectional transference of adipose fat and blood glucose from the liver, and are a major component of human skin oils (Wikipedia). De novo biosynthesis of triglycerides is also known as the phosphatidic acid pathway, and it is mainly associated with the liver and adipose tissue. All membrane-localized enzymes are coloured dark green in the image. First, dihydroxyacetone phosphate (or glycerone phosphate) from glycolysis is used by the cytosolic enzyme glycerol-3-phosphate dehydrogenase [NAD(+)] to synthesize sn-glycerol 3-phosphate. Second, the mitochondrial outer membrane enzyme glycerol-3-phosphate acyltransferase esterifies an acyl-group to the sn-1 position of sn-glycerol 3-phosphate to form 1-acyl-sn-glycerol 3-phosphate (lysophosphatidic acid or LPA). The next three steps are localized to the endoplasmic reticulum membrane. The enzyme 1-acyl-sn-glycerol-3-phosphate acyltransferase converts LPA into phosphatidic acid (1,2-diacyl-sn-glycerol 3-phosphate) by esterifying an acyl-group to the sn-2 position of the glycerol backbone. Next, magnesium-dependent phosphatidate phosphatase catalyzes the conversion of phosphatidic acid into diacylglycerol. Last, the enzyme diacylglycerol O-acyltransferase synthesizes triacylglycerol from diacylglycerol and a fatty acyl-CoA.

Pathway: De Novo Triacylglycerol Biosynthesis TG(18:1(9Z)/20:4(8Z,11Z,14Z,17Z)/22:0) (SMP0090587, PW091607)